Nicotinate and nicotinamide metabolism - Bifidobacterium animalis subsp. animalis ATCC 25527
KEGG pathway bni00760
Organism: Bifidobacterium animalis subsp. animalis ATCC 25527 (Prokaryotes > Bacteria > Actinomycetota > Bifidobacterium)
Genes are placed on KEGG's reference pathway by orthology. The organism may not use every step.
Class: Metabolism > Metabolism of cofactors and vitamins

## Reactions
Nicotinate D-ribonucleotide <=> Deamino-NAD+. ATP + Nicotinate D-ribonucleotide <=> Diphosphate + Deamino-NAD+ (R03005, EC 2.7.7.18). Catalysed by nicotinate-nucleotide adenylyltransferase: nadD (BANAN_03675).
Deamino-NAD+ => NAD+. ATP + Deamino-NAD+ + L-Glutamine + H2O <=> AMP + Diphosphate + NAD+ + L-Glutamate (R00257, EC 6.3.5.1). Catalysed by NAD+ synthase (glutamine-hydrolysing): BANAN_05335, BANAN_07610.
Nicotinate D-ribonucleotide <=> Nicotinate. Nicotinate D-ribonucleotide + Diphosphate + ADP + Orthophosphate <=> Nicotinate + 5-Phospho-alpha-D-ribose 1-diphosphate + ATP + H2O + H+ (R01724, EC 6.3.4.21). Catalysed by nicotinate phosphoribosyltransferase: BANAN_01490.
Nicotinate D-ribonucleotide => Nicotinate D-ribonucleoside. Nicotinate D-ribonucleotide + H2O <=> Nicotinate D-ribonucleoside + Orthophosphate (R03346, EC 3.1.3.5). Catalysed by 5'-nucleotidase: BANAN_02415.
Deamino-NAD+ => Nicotinate D-ribonucleotide. Deamino-NAD+ + H2O <=> AMP + Nicotinate D-ribonucleotide (R03004, EC 3.6.1.22). Catalysed by NAD+ diphosphatase: BANAN_06665.
NAD+ => Nicotinamide D-ribonucleotide. NAD+ + H2O <=> AMP + Nicotinamide D-ribonucleotide (R00103, EC 3.6.1.22). Catalysed by NAD+ diphosphatase: BANAN_06665.
Nicotinamide D-ribonucleotide <=> NAD+. ATP + Nicotinamide D-ribonucleotide <=> Diphosphate + NAD+ (R00137, EC 2.7.7.18). Catalysed by nicotinate-nucleotide adenylyltransferase: nadD.
NAD+ => NADP+. ATP + NAD+ <=> ADP + NADP+ (R00104, EC 2.7.1.23). Catalysed by NAD+ kinase: ppnK (BANAN_03645).
NAD+ => Nicotinamide. NAD+ + Histone N6-acetyl-L-lysine + H2O <=> Nicotinamide + Histone-L-lysine + O-Acetyl-ADP-ribose + H+ (R10633, EC 2.3.1.286). Catalysed by NAD-dependent protein deacetylase/lipoamidase: BANAN_07625.
NAD+ => Nicotinamide. NAD+ + Protein N6-acetyl-L-lysine + H2O <=> Nicotinamide + Protein lysine + O-Acetyl-ADP-ribose + H+ (R10634, EC 2.3.1.286). Catalysed by NAD-dependent protein deacetylase/lipoamidase: BANAN_07625.
NAD+ <=> NADP+. NADPH + NAD+ + H+ <=> NADP+ + NADH + H+ (R13176, EC 7.1.1.1). Catalysed by proton-translocating NAD(P)+ transhydrogenase subunit alpha: BANAN_04500, BANAN_04505; proton-translocating NAD(P)+ transhydrogenase subunit beta: BANAN_04495.
Nicotinamide D-ribonucleotide => Nicotinate D-ribonucleotide. Nicotinamide D-ribonucleotide + H2O <=> Nicotinate D-ribonucleotide + Ammonia (R02322, EC 3.5.1.42). Catalysed by nicotinamide-nucleotide amidase: BANAN_05500.
Nicotinamide D-ribonucleotide => Nicotinamide-beta-riboside. Nicotinamide D-ribonucleotide + H2O <=> Nicotinamide-beta-riboside + Orthophosphate (R02323, EC 3.1.3.5). Catalysed by 5'-nucleotidase: BANAN_02415.
